Pathway: Biosynthesis of various plant secondary metabolites - Haemophilus influenzae F3047 (nontypeable)
KEGG pathway hil00999
Organism: Haemophilus influenzae F3047 (nontypeable) (Prokaryotes > Bacteria > other Gammaproteobacteria > Haemophilus)
Genes are placed on KEGG's reference pathway by orthology. The organism may not use every step.
Class: Metabolism > Biosynthesis of other secondary metabolites

Reactions
* L-Methionine => S-Adenosyl-L-methionine. Orthophosphate + Diphosphate + S-Adenosyl-L-methionine <=> ATP + L-Methionine + H2O (R00177, EC 2.5.1.6). Catalysed by S-adenosylmethionine synthetase: HICON_01220.
* 3-Dehydroshikimate => 3,5-Dehydroshikimate. 3-Dehydroshikimate + NADP+ <=> 3,5-Dehydroshikimate + NADPH + H+ (R12885, EC 1.1.1.25). Catalysed by shikimate dehydrogenase: HICON_07400.
